# Biosynthesis of secondary metabolites - Citrobacter koseri (part 2 of 3)
KEGG pathway cko01110
Organism: Citrobacter koseri (Prokaryotes > Bacteria > Enterobacteria > Citrobacter)
Projected from a reference pathway through KEGG orthologs, so not all of it need apply to this organism.

Leucine biosynthesis, 2-oxoisovalerate => 2-oxoisocaproate (module M00432, complete in this genome)
1. 3-Methyl-2-oxobutanoic acid + Acetyl-CoA <=> alpha-Isopropylmalate. alpha-Isopropylmalate + CoA <=> Acetyl-CoA + 3-Methyl-2-oxobutanoic acid + H2O (R01213, EC 2.3.3.13). Catalysed by 2-isopropylmalate synthase: CKO_03304.
2. alpha-Isopropylmalate <=> (2R,3S)-3-Isopropylmalate. alpha-Isopropylmalate <=> 2-Isopropylmaleate + H2O (R03968, EC 4.2.1.33). Catalysed by 3-isopropylmalate/(R)-2-methylmalate dehydratase large subunit: CKO_03306; 3-isopropylmalate/(R)-2-methylmalate dehydratase small subunit: CKO_03307. Then: (2R,3S)-3-Isopropylmalate <=> 2-Isopropylmaleate + H2O (R04001, EC 4.2.1.33). Catalysed by 3-isopropylmalate/(R)-2-methylmalate dehydratase large subunit: CKO_03306; 3-isopropylmalate/(R)-2-methylmalate dehydratase small subunit: CKO_03307.
3. (2R,3S)-3-Isopropylmalate => 4-Methyl-2-oxopentanoate. (2R,3S)-3-Isopropylmalate + NAD+ <=> (2S)-2-Isopropyl-3-oxosuccinate + NADH + H+ (R04426, EC 1.1.1.85). Catalysed by 3-isopropylmalate dehydrogenase: CKO_03305. Then: 4-Methyl-2-oxopentanoate + CO2 <=> (2S)-2-Isopropyl-3-oxosuccinate (R01652). Non-enzymatic.

Aerobactin biosynthesis, lysine => aerobactin (module M00918, complete in this genome)
1. L-Lysine <=> N6-Hydroxy-L-lysine. L-Lysine + Oxygen + NADPH + H+ <=> N6-Hydroxy-L-lysine + NADP+ + H2O (R00448, EC 1.14.13.59). Catalysed by lysine N6-hydroxylase: CKO_00970.
2. N6-Hydroxy-L-lysine <=> N6-Acetyl-N6-hydroxy-L-lysine. Acetyl-CoA + N6-Hydroxy-L-lysine <=> CoA + N6-Acetyl-N6-hydroxy-L-lysine (R03168, EC 2.3.1.102). Catalysed by acetyl CoA:N6-hydroxylysine acetyl transferase: CKO_00972.
3. N6-Acetyl-N6-hydroxy-L-lysine + Citrate <=> N2-Citryl-N6-acetyl-N6-hydroxy-L-lysine. Citrate + N6-Acetyl-N6-hydroxy-L-lysine + ATP <=> N2-Citryl-N6-acetyl-N6-hydroxy-L-lysine + AMP + Diphosphate (R10090, EC 6.3.2.38). Catalysed by N2-citryl-N6-acetyl-N6-hydroxylysine synthase: CKO_00974.
4. N2-Citryl-N6-acetyl-N6-hydroxy-L-lysine <=> Aerobactin. N2-Citryl-N6-acetyl-N6-hydroxy-L-lysine + N6-Acetyl-N6-hydroxy-L-lysine + ATP <=> Aerobactin + AMP + Diphosphate (R10091, EC 6.3.2.39). Catalysed by aerobactin synthase: CKO_00971.

Phenylalanine biosynthesis, chorismate => phenylpyruvate => phenylalanine (module M00024, complete in this genome)
1. Chorismate <=> Prephenate (R01715, EC 5.4.99.5). Catalysed by chorismate mutase / prephenate dehydratase: CKO_03919; chorismate mutase / prephenate dehydrogenase: CKO_03920.
2. Prephenate <=> Phenylpyruvate. Prephenate <=> Phenylpyruvate + H2O + CO2 (R01373, EC 4.2.1.51). Catalysed by chorismate mutase / prephenate dehydratase: CKO_03919.
3. Phenylpyruvate <=> L-Phenylalanine. L-Phenylalanine + 2-Oxoglutarate <=> Phenylpyruvate + L-Glutamate (R00694, EC 2.6.1.1, 2.6.1.57, 2.6.1.9). Catalysed by aspartate aminotransferase: CKO_02139; histidinol-phosphate aminotransferase: CKO_00764; aromatic-amino-acid transaminase: CKO_03855.

Cysteine biosynthesis, serine => cysteine (module M00021, complete in this genome)
1. L-Serine <=> O-Acetyl-L-serine. L-Serine + Acetyl-CoA <=> O-Acetyl-L-serine + CoA (R00586, EC 2.3.1.30). Catalysed by serine O-acetyltransferase: CKO_05064.
2. O-Acetyl-L-serine + Hydrogen sulfide <=> L-Cysteine. O-Acetyl-L-serine + Hydrogen sulfide <=> L-Cysteine + Acetate (R00897, EC 2.5.1.47). Catalysed by cysteine synthase: CKO_00379, CKO_02713.

C10-C20 isoprenoid biosynthesis, bacteria (module M00364, complete in this genome)
1. Dimethylallyl diphosphate + Isopentenyl diphosphate <=> Geranyl diphosphate. Dimethylallyl diphosphate + Isopentenyl diphosphate <=> Diphosphate + Geranyl diphosphate (R01658, EC 2.5.1.1). Catalysed by farnesyl diphosphate synthase: CKO_02740.
2. Geranyl diphosphate + Isopentenyl diphosphate <=> trans,trans-Farnesyl diphosphate. Geranyl diphosphate + Isopentenyl diphosphate <=> Diphosphate + trans,trans-Farnesyl diphosphate (R02003, EC 2.5.1.10). Catalysed by farnesyl diphosphate synthase: CKO_02740.
3. trans,trans-Farnesyl diphosphate + Isopentenyl diphosphate <=> Geranylgeranyl diphosphate. Reaction R02061. No gene is listed for this step.

Lysine biosynthesis, DAP aminotransferase pathway, aspartate => lysine (module M00527, partly present)
1. L-Aspartate <=> 4-Phospho-L-aspartate. Reaction R00480 (CKO_03894, CKO_03385, CKO_03054), as in step 1 of module M00018.
2. 4-Phospho-L-aspartate <=> L-Aspartate 4-semialdehyde. Reaction R02291 (CKO_04853), as in step 2 of module M00018.
3. L-Aspartate 4-semialdehyde <=> (2S,4S)-4-Hydroxy-2,3,4,5-tetrahydrodipicolinate. L-Aspartate 4-semialdehyde + Pyruvate <=> (2S,4S)-4-Hydroxy-2,3,4,5-tetrahydrodipicolinate + H2O (R10147, EC 4.3.3.7). Catalysed by 4-hydroxy-tetrahydrodipicolinate synthase: CKO_00309.
4. (2S,4S)-4-Hydroxy-2,3,4,5-tetrahydrodipicolinate <=> 2,3,4,5-Tetrahydrodipicolinate. 2,3,4,5-Tetrahydrodipicolinate + NAD+ + H2O <=> (2S,4S)-4-Hydroxy-2,3,4,5-tetrahydrodipicolinate + NADH + H+ (R04198, EC 1.17.1.8). Catalysed by 4-hydroxy-tetrahydrodipicolinate reductase: CKO_03354. Alternatively: 2,3,4,5-Tetrahydrodipicolinate + NADP+ + H2O <=> (2S,4S)-4-Hydroxy-2,3,4,5-tetrahydrodipicolinate + NADPH + H+ (R04199, EC 1.17.1.8). Catalysed by 4-hydroxy-tetrahydrodipicolinate reductase: CKO_03354.
5. 2,3,4,5-Tetrahydrodipicolinate <=> LL-2,6-Diaminoheptanedioate. Reaction R07613. No gene is listed for this step.
6. LL-2,6-Diaminoheptanedioate <=> meso-2,6-Diaminoheptanedioate (R02735, EC 5.1.1.7). Catalysed by diaminopimelate epimerase: CKO_00151.
7. meso-2,6-Diaminoheptanedioate <=> L-Lysine. meso-2,6-Diaminoheptanedioate <=> L-Lysine + CO2 (R00451, EC 4.1.1.20). Catalysed by diaminopimelate decarboxylase: CKO_04214.

Ornithine-ammonia cycle (module M00978, partly present)
1. Ammonia <=> L-Glutamine. ATP + L-Glutamate + Ammonia <=> ADP + Orthophosphate + L-Glutamine (R00253, EC 6.3.1.2). Catalysed by glutamine synthetase: CKO_03140.
2. L-Glutamine <=> Carbamoyl phosphate. 2 ATP + L-Glutamine + HCO3- + H2O <=> 2 ADP + Orthophosphate + L-Glutamate + Carbamoyl phosphate (R00575, EC 6.3.5.5). Catalysed by carbamoyl-phosphate synthase large subunit: CKO_03350; carbamoyl-phosphate synthase small subunit: CKO_03351.
3. Carbamoyl phosphate <=> L-Citrulline. Carbamoyl phosphate + L-Ornithine <=> Orthophosphate + L-Citrulline (R01398, EC 2.1.3.3). Catalysed by ornithine carbamoyltransferase: CKO_03551, CKO_03557.
4. L-Citrulline <=> N-(L-Arginino)succinate. ATP + L-Citrulline + L-Aspartate <=> AMP + Diphosphate + N-(L-Arginino)succinate (R01954, EC 6.3.4.5). Catalysed by argininosuccinate synthase: CKO_04574.
5. N-(L-Arginino)succinate <=> L-Arginine. N-(L-Arginino)succinate <=> Fumarate + L-Arginine (R01086, EC 4.3.2.1). Catalysed by argininosuccinate lyase: CKO_03034.
6. L-Arginine <=> CO2 + Ammonia. Reaction R13308. No gene is listed for this step.

Trehalose biosynthesis, D-glucose-1P => trehalose (module M00565, partly present)
1. D-Glucose 1-phosphate <=> ADP-glucose. ATP + D-Glucose 1-phosphate <=> Diphosphate + ADP-glucose (R00948, EC 2.7.7.27). Catalysed by glucose-1-phosphate adenylyltransferase: CKO_04849.
2. ADP-glucose <=> Amylose. ADP-glucose + Amylose <=> ADP + Amylose (R02421, EC 2.4.1.21). Catalysed by starch synthase: CKO_04848.
3. Amylose <=> Starch (R02110, EC 2.4.1.18). Catalysed by 1,4-alpha-glucan branching enzyme: CKO_04851.
4. Starch <=> Maltodextrin. Reaction R11261. No gene is listed for this step.
5. Maltodextrin <=> 1-alpha-D-[(1->4)-alpha-D-Glucosyl](n-1)-alpha-D-glucopyranoside. Reaction R01824. No gene is listed for this step.
6. 1-alpha-D-[(1->4)-alpha-D-Glucosyl](n-1)-alpha-D-glucopyranoside <=> alpha,alpha-Trehalose. Reaction R11256. No gene is listed for this step.

dTDP-L-Rha biosynthesis, Glc-1P => dTDP-L-Rha (module M00793, partly present)
1. D-Glucose 1-phosphate <=> dTDP-glucose. dTTP + D-Glucose 1-phosphate <=> Diphosphate + dTDP-glucose (R02328, EC 2.7.7.24). Catalysed by glucose-1-phosphate thymidylyltransferase: CKO_00130.
2. dTDP-glucose <=> dTDP-4-oxo-6-deoxy-D-glucose. dTDP-glucose <=> dTDP-4-oxo-6-deoxy-D-glucose + H2O (R06513, EC 4.2.1.46). Catalysed by dTDP-glucose 4,6-dehydratase: CKO_00129.
3. dTDP-4-oxo-6-deoxy-D-glucose <=> dTDP-4-dehydro-beta-L-rhamnose. Reaction R06514. No gene is listed for this step.
4. dTDP-4-dehydro-beta-L-rhamnose <=> dTDP-L-rhamnose. Reaction R02777. No gene is listed for this step.

Further reactions
  3-Oxo-OPC8-CoA <=> OPC6-CoA. OPC6-CoA + Acetyl-CoA <=> CoA + 3-Oxo-OPC8-CoA (R07891, EC 2.3.1.16). Catalysed by acetyl-CoA acyltransferase: CKO_00187, CKO_00448.
  3-Oxo-OPC6-CoA <=> OPC4-CoA. OPC4-CoA + Acetyl-CoA <=> CoA + 3-Oxo-OPC6-CoA (R07895, EC 2.3.1.16). Catalysed by acetyl-CoA acyltransferase: CKO_00187, CKO_00448.
  3-Oxo-OPC4-CoA <=> (+)-7-Isojasmonic acid CoA. (+)-7-Isojasmonic acid CoA + Acetyl-CoA <=> CoA + 3-Oxo-OPC4-CoA (R07899, EC 2.3.1.16). Catalysed by acetyl-CoA acyltransferase: CKO_00187, CKO_00448.
  Acetyl-CoA <=> Acetoacetyl-CoA. 2 Acetyl-CoA <=> CoA + Acetoacetyl-CoA (R00238, EC 2.3.1.16, 2.3.1.9). Catalysed by acetyl-CoA C-acetyltransferase: CKO_00545, CKO_04222; acetyl-CoA acyltransferase: CKO_00187, CKO_00448.
  trans-Anhydromevalonate 5-phosphate <=> Isopentenyl phosphate. trans-Anhydromevalonate 5-phosphate <=> Isopentenyl phosphate + CO2 (R12895, EC 4.1.1.126). Catalysed by flavin prenyltransferase: CKO_00475, CKO_04098.
  2-Phosphoglycolate <=> Glycolate. 2-Phosphoglycolate + H2O <=> Glycolate + Orthophosphate (R01334, EC 3.1.3.18). Catalysed by phosphoglycolate phosphatase: CKO_04806.
  Hydrogen peroxide <=> Oxygen. 2 Hydrogen peroxide <=> Oxygen + 2 H2O (R00009, EC 1.11.1.6). Catalysed by catalase: CKO_00531.
  Glycine <=> L-Serine. 5,10-Methylenetetrahydrofolate + Glycine + H2O <=> Tetrahydrofolate + L-Serine (R00945, EC 2.1.2.1). Catalysed by glycine hydroxymethyltransferase: CKO_00237.
  Hydroxypyruvate <=> D-Glycerate. D-Glycerate + NAD+ <=> Hydroxypyruvate + NADH + H+ (R01388, EC 1.1.1.81). Catalysed by glyoxylate/hydroxypyruvate/2-ketogluconate reductase: CKO_05009; glyoxylate/hydroxypyruvate reductase: CKO_02036.
  Hydroxypyruvate <=> D-Glycerate. D-Glycerate + NADP+ <=> Hydroxypyruvate + NADPH + H+ (R01392, EC 1.1.1.79, 1.1.1.81). Catalysed by glyoxylate/hydroxypyruvate/2-ketogluconate reductase: CKO_05009; glyoxylate/hydroxypyruvate reductase: CKO_02036.
  Glycine <=> Ammonia. Glycine + Tetrahydrofolate + NAD+ <=> 5,10-Methylenetetrahydrofolate + Ammonia + CO2 + NADH + H+ (R01221, EC 1.4.1.27). Catalysed by glycine cleavage system P protein (glycine dehydrogenase): CKO_04266; dihydrolipoyl dehydrogenase: CKO_03256, CKO_03852; glycine cleavage system T protein (aminomethyltransferase): CKO_04269; glycine cleavage system H protein: CKO_04268.
  3,4-Dihydroxy-L-phenylalanine <=> 4,5-seco-Dopa. 3,4-Dihydroxy-L-phenylalanine + Oxygen <=> 4,5-seco-Dopa (R08836, EC 1.13.11.-). Catalysed by 4,5-DOPA dioxygenase extradiol: CKO_04431.
  D-Fructose 6-phosphate <=> D-Mannose 6-phosphate. D-Mannose 6-phosphate <=> D-Fructose 6-phosphate (R00772, EC 5.3.1.8). Catalysed by mannose-6-phosphate isomerase: CKO_01624.
  D-Mannose 6-phosphate <=> D-Mannose 1-phosphate (R01818, EC 5.4.2.8). Catalysed by phosphomannomutase: CKO_00737.
  D-Mannose 1-phosphate <=> GDP-mannose. GTP + D-Mannose 1-phosphate <=> Diphosphate + GDP-mannose (R00885, EC 2.7.7.13). Catalysed by mannose-1-phosphate guanylyltransferase: CKO_00736.
  Anthraniloyl-CoA <=> 2-Methylquinolin-4-ol. Anthraniloyl-CoA + 2 Malonyl-CoA <=> 2-Methylquinolin-4-ol + 3 CO2 + 3 CoA (R12049, EC 2.3.1.-). Catalysed by acyl carrier protein: CKO_01964, CKO_04911, CKO_04912.
  Indoleglycerol phosphate <=> Indole. Indoleglycerol phosphate <=> Indole + D-Glyceraldehyde 3-phosphate (R02340, EC 4.2.1.20). Catalysed by tryptophan synthase alpha chain: CKO_01336; tryptophan synthase beta chain: CKO_01337.
  L-Methionine <=> S-Adenosyl-L-methionine. Orthophosphate + Diphosphate + S-Adenosyl-L-methionine <=> ATP + L-Methionine + H2O (R00177, EC 2.5.1.6). Catalysed by S-adenosylmethionine synthetase: CKO_04317.
  Prephenate <=> L-Arogenate. Oxaloacetate + L-Arogenate <=> L-Aspartate + Prephenate (R01731, EC 2.6.1.57). Catalysed by aromatic-amino-acid transaminase: CKO_03855.
  L-Arogenate <=> L-Phenylalanine. L-Arogenate <=> L-Phenylalanine + H2O + CO2 (R00691, EC 4.2.1.51). Catalysed by chorismate mutase / prephenate dehydratase: CKO_03919.
  L-Lysine <=> Cadaverine. L-Lysine <=> Cadaverine + CO2 (R00462, EC 4.1.1.18). Catalysed by lysine decarboxylase: CKO_03180.
  L-Glutamate + L-Cysteine => gamma-L-Glutamyl-L-cysteine. ATP + L-Glutamate + L-Cysteine <=> ADP + Orthophosphate + gamma-L-Glutamyl-L-cysteine (R00894, EC 6.3.2.2). Catalysed by glutamate---cysteine ligase: CKO_04038.
  trans,trans-Farnesyl diphosphate <=> di-trans,poly-cis-Undecaprenyl diphosphate. trans,trans-Farnesyl diphosphate + 8 Isopentenyl diphosphate <=> di-trans,poly-cis-Undecaprenyl diphosphate + 8 Diphosphate (R06447, EC 2.5.1.31). Catalysed by undecaprenyl diphosphate synthase: CKO_03192.
  trans,trans-Farnesyl diphosphate <=> all-trans-Octaprenyl diphosphate. trans,trans-Farnesyl diphosphate + 5 Isopentenyl diphosphate <=> all-trans-Octaprenyl diphosphate + 5 Diphosphate (R09248, EC 2.5.1.90). Catalysed by octaprenyl-diphosphate synthase: CKO_04590.
  Acyl-carrier protein + Malonyl-CoA <=> Malonyl-[acyl-carrier protein]. Malonyl-CoA + Acyl-carrier protein <=> CoA + Malonyl-[acyl-carrier protein] (R01626, EC 2.3.1.39). Catalysed by [acyl-carrier-protein] S-malonyltransferase: CKO_01966.
  Acetyl-CoA <=> Malonyl-CoA. ATP + Acetyl-CoA + HCO3- <=> ADP + Orthophosphate + Malonyl-CoA (R00742, EC 6.4.1.2). Catalysed by acetyl-CoA carboxylase, biotin carboxylase subunit: CKO_04667; acetyl-CoA carboxylase carboxyl transferase subunit alpha: CKO_03181; acetyl-CoA carboxylase carboxyl transferase subunit beta: CKO_00470; acetyl-CoA carboxylase biotin carboxyl carrier protein: CKO_04666.
  Acetate <=> Acetyl-CoA. ATP + Acetate + CoA <=> AMP + Diphosphate + Acetyl-CoA (R00235, EC 6.2.1.1). Catalysed by acetyl-CoA synthetase: CKO_03816.
  Propanoyl-CoA + Acetyl-CoA <=> 2-Methylacetoacetyl-CoA. Propanoyl-CoA + Acetyl-CoA <=> CoA + 2-Methylacetoacetyl-CoA (R00927, EC 2.3.1.16). Catalysed by acetyl-CoA acyltransferase: CKO_00187, CKO_00448.
  cis-beta-D-Glucosyl-2-hydroxycinnamate <=> cis-2-Hydroxycinnamate. cis-beta-D-Glucosyl-2-hydroxycinnamate + H2O <=> cis-2-Hydroxycinnamate + D-Glucose (R04998, EC 3.2.1.21). Catalysed by beta-glucosidase: CKO_00662.
  Acetaldehyde <=> Acetate. Acetaldehyde + NADP+ + H2O <=> Acetate + NADPH + H+ (R00711, EC 1.2.1.-). Catalysed by aldehyde dehydrogenase: CKO_05043.
  Malonyl-CoA <=> Dodecanoyl-[acyl-carrier protein]. Malonyl-CoA + Acetyl-CoA <=> Dodecanoyl-[acyl-carrier protein] (R11671). Catalysed by 3-oxoacyl-[acyl-carrier protein] reductase: CKO_01965, CKO_03730, CKO_04923; enoyl-[acyl-carrier protein] reductase I: CKO_01375; [acyl-carrier-protein] S-malonyltransferase: CKO_01966.
  L-Aspartate <=> Oxaloacetate. L-Aspartate + 2-Oxoglutarate <=> Oxaloacetate + L-Glutamate (R00355, EC 2.6.1.1). Catalysed by aspartate aminotransferase: CKO_02139.
  Oxaloacetate <=> Phosphoenolpyruvate. ATP + Oxaloacetate <=> ADP + Phosphoenolpyruvate + CO2 (R00341, EC 4.1.1.49). Catalysed by phosphoenolpyruvate carboxykinase (ATP): CKO_04825.
  Phosphoenolpyruvate + Glycerone <=> Pyruvate + Glycerone phosphate (R01012, EC 2.7.1.121). Catalysed by phosphoenolpyruvate---glycerone phosphotransferase subunit DhaK: CKO_01212.
  Pyruvate <=> Phosphoenolpyruvate. ATP + Pyruvate + H2O <=> AMP + Phosphoenolpyruvate + Orthophosphate (R00199, EC 2.7.9.2). Catalysed by pyruvate, water dikinase: CKO_01725.
  Pyruvate <=> Phosphoenolpyruvate. ATP + Pyruvate <=> ADP + Phosphoenolpyruvate (R00200, EC 2.7.1.40). Catalysed by pyruvate kinase: CKO_01110, CKO_01709.
  Pyruvate <=> Acetyl-CoA. Pyruvate + CoA + NAD+ <=> Acetyl-CoA + CO2 + NADH + H+ (R00209, EC 1.2.1.104). Catalysed by pyruvate dehydrogenase E1 component: CKO_03259; dihydrolipoyl dehydrogenase: CKO_03256, CKO_03852; pyruvate dehydrogenase E2 component (dihydrolipoyllysine-residue acetyltransferase): CKO_03258.
  Pyruvate <=> Acetyl-CoA. 2 Reduced ferredoxin + Acetyl-CoA + CO2 + 2 H+ <=> 2 Oxidized ferredoxin + Pyruvate + CoA (R01196, EC 1.2.7.1). Catalysed by pyruvate-ferredoxin/flavodoxin oxidoreductase: CKO_01425.
  4-Coumarate <=> 4-Hydroxystyrene. 4-Coumarate <=> 4-Hydroxystyrene + CO2 (R02952, EC 4.1.1.102). Catalysed by flavin prenyltransferase: CKO_00475, CKO_04098.
  Sinapyl alcohol <=> Syringyl lignin (R03919, EC 1.11.1.21). Catalysed by catalase-peroxidase: CKO_03050.
  L-Tyrosine <=> 3-(4-Hydroxyphenyl)pyruvate. L-Tyrosine + 2-Oxoglutarate <=> 3-(4-Hydroxyphenyl)pyruvate + L-Glutamate (R00734, EC 2.6.1.1, 2.6.1.57, 2.6.1.9). Catalysed by aspartate aminotransferase: CKO_02139; histidinol-phosphate aminotransferase: CKO_00764; aromatic-amino-acid transaminase: CKO_03855.
  Coniferyl alcohol <=> Guaiacyl lignin (R02596, EC 1.11.1.21). Catalysed by catalase-peroxidase: CKO_03050.
  4-Coumaryl alcohol <=> p-Hydroxyphenyl lignin (R04007, EC 1.11.1.21). Catalysed by catalase-peroxidase: CKO_03050.
  Dimethylallyl diphosphate <=> tRNA containing 6-isopentenyladenosine. Dimethylallyl diphosphate + tRNA adenine <=> Diphosphate + tRNA containing 6-isopentenyladenosine (R01122, EC 2.5.1.75). Catalysed by tRNA dimethylallyltransferase: CKO_03664.
  Dimethylallyl diphosphate <=> 1-Hydroxy-2-methyl-2-butenyl 4-diphosphate. Dimethylallyl diphosphate + 2 Oxidized ferredoxin + H2O <=> 1-Hydroxy-2-methyl-2-butenyl 4-diphosphate + 2 Reduced ferredoxin + 2 H+ (R08210, EC 1.17.7.4). Catalysed by 4-hydroxy-3-methylbut-2-en-1-yl diphosphate reductase: CKO_03363.
  Menaquinone <=> Menaquinol. Menaquinone + H+ + NADH <=> Menaquinol + NAD+ (R02964, EC 1.6.5.2). Catalysed by NAD(P)H dehydrogenase (quinone): CKO_02047; NAD(P)H dehydrogenase (quinone): CKO_03618.
  Isochorismate <=> (2S,3S)-2,3-Dihydro-2,3-dihydroxybenzoate. Isochorismate + H2O <=> (2S,3S)-2,3-Dihydro-2,3-dihydroxybenzoate + Pyruvate (R03037, EC 3.3.2.1). Catalysed by bifunctional isochorismate lyase / aryl carrier protein: CKO_02566.
  (2S,3S)-2,3-Dihydro-2,3-dihydroxybenzoate <=> 2,3-Dihydroxybenzoate. (2S,3S)-2,3-Dihydro-2,3-dihydroxybenzoate + NAD+ <=> 2,3-Dihydroxybenzoate + NADH + H+ (R01505, EC 1.3.1.28). Catalysed by 2,3-dihydro-2,3-dihydroxybenzoate dehydrogenase: CKO_02565.
  2,3-Dihydroxybenzoate <=> Enterochelin. 6 ATP + 3 2,3-Dihydroxybenzoate + 3 L-Serine <=> Enterochelin + 6 AMP + 6 Diphosphate (R07644, EC 6.3.2.14). Catalysed by bifunctional isochorismate lyase / aryl carrier protein: CKO_02566; enterobactin synthetase component D / holo-[acyl-carrier protein] synthase: CKO_02580; 2,3-dihydroxybenzoate---[aryl-carrier protein] ligase: CKO_02567; L-serine---[L-seryl-carrier protein] ligase: CKO_02575.
  Isochorismate <=> Salicylate. Isochorismate <=> Salicylate + Pyruvate (R06602, EC 4.2.99.21). Catalysed by salicylate synthetase: CKO_00916, CKO_01253.
  Phylloquinol <=> Phylloquinone. Phylloquinone + NADH + H+ <=> Phylloquinol + NAD+ (R03816, EC 1.6.5.2). Catalysed by NAD(P)H dehydrogenase (quinone): CKO_02047; NAD(P)H dehydrogenase (quinone): CKO_03618.
  L-Valine <=> 3-Methyl-2-oxobutanoic acid. L-Valine + Pyruvate <=> 3-Methyl-2-oxobutanoic acid + L-Alanine (R01215, EC 2.6.1.66). Catalysed by valine--pyruvate aminotransferase: CKO_05030; alanine-synthesizing transaminase: CKO_00505.
  2-Oxoglutarate <=> Succinyl-CoA. 2-Oxoglutarate + CoA + NAD+ <=> Succinyl-CoA + CO2 + NADH + H+ (R08549, EC 1.2.1.105). Catalysed by 2-oxoglutarate dehydrogenase E1 component: CKO_02434, CKO_03854; dihydrolipoyl dehydrogenase: CKO_03256, CKO_03852; 2-oxoglutarate dehydrogenase E2 component (dihydrolipoamide succinyltransferase): CKO_02433, CKO_03853.
  L-Glutamate <=> 2-Oxoglutarate. 2 L-Glutamate + NADP+ <=> L-Glutamine + 2-Oxoglutarate + NADPH + H+ (R00114, EC 1.4.1.13). Catalysed by glutamate synthase (NADPH) large chain: CKO_04620; glutamate synthase (NADPH) small chain: CKO_04622.
  L-Glutamate <=> L-Glutamyl 5-phosphate. ATP + L-Glutamate <=> ADP + L-Glutamyl 5-phosphate (R00239, EC 2.7.2.11). Catalysed by glutamate 5-kinase: CKO_02953.
  L-Glutamate <=> N-Acetyl-L-glutamate. Acetyl-CoA + L-Glutamate <=> CoA + N-Acetyl-L-glutamate (R00259, EC 2.3.1.1). Catalysed by amino-acid N-acetyltransferase: CKO_04183.
  N-Acetyl-L-glutamate <=> N-Acetyl-L-glutamate 5-phosphate. ATP + N-Acetyl-L-glutamate <=> ADP + N-Acetyl-L-glutamate 5-phosphate (R02649, EC 2.7.2.8). Catalysed by acetylglutamate kinase: CKO_03035.
  Uroporphyrinogen I <=> Coproporphyrinogen I. Uroporphyrinogen I <=> Coproporphyrinogen I + 4 CO2 (R04972, EC 4.1.1.37). Catalysed by uroporphyrinogen decarboxylase: CKO_02989.
  Heme <=> Heme O. Heme + H2O + trans,trans-Farnesyl diphosphate <=> Heme O + Diphosphate (R07411, EC 2.5.1.141). Catalysed by heme o synthase: CKO_02733.
  3-Phospho-D-glycerate <=> 3-Phospho-D-glyceroyl phosphate. ATP + 3-Phospho-D-glycerate <=> ADP + 3-Phospho-D-glyceroyl phosphate (R01512, EC 2.7.2.3). Catalysed by phosphoglycerate kinase: CKO_04296.
  3-Phospho-D-glycerate <=> 3-Phosphonooxypyruvate. 3-Phospho-D-glycerate + NAD+ <=> 3-Phosphonooxypyruvate + NADH + H+ (R01513, EC 1.1.1.95). Catalysed by D-3-phosphoglycerate dehydrogenase / 2-oxoglutarate reductase: CKO_04278.
  L-Serine <=> Pyruvate. L-Serine <=> Pyruvate + Ammonia (R00220, EC 4.3.1.17, 4.3.1.19). Catalysed by L-serine dehydratase: CKO_00633, CKO_01166, CKO_04154, CKO_04512; threonine dehydratase: CKO_00111, CKO_04517.
  L-Serine <=> O-Phospho-L-serine. O-Phospho-L-serine + H2O <=> L-Serine + Orthophosphate (R00582, EC 3.1.3.3). Catalysed by phosphoserine phosphatase: CKO_03400.
  O-Phospho-L-serine <=> 3-Phosphonooxypyruvate. O-Phospho-L-serine + 2-Oxoglutarate <=> 3-Phosphonooxypyruvate + L-Glutamate (R04173, EC 2.6.1.52). Catalysed by phosphoserine aminotransferase: CKO_02165.
  L-Serine <=> L-Cysteine. L-Serine + Hydrogen sulfide <=> L-Cysteine + H2O (R00891, EC 4.2.1.22). Catalysed by cystathionine beta-synthase: CKO_01706.
  L-Serine <=> L-Cystathionine. L-Serine + L-Homocysteine <=> L-Cystathionine + H2O (R01290, EC 4.2.1.22). Catalysed by cystathionine beta-synthase: CKO_01706.
  L-Cystathionine <=> L-Cysteine. L-Cystathionine + H2O <=> L-Cysteine + Ammonia + 2-Oxobutanoate (R01001, EC 4.4.1.1). Catalysed by cystathionine gamma-lyase: CKO_01707.
  L-Cystathionine <=> L-Homocysteine. L-Cystathionine + H2O <=> L-Homocysteine + Ammonia + Pyruvate (R01286, EC 4.4.1.13). Catalysed by cysteine-S-conjugate beta-lyase: CKO_03454, CKO_04402; cysteine-S-conjugate beta-lyase: CKO_01629, CKO_04539.
  L-Homocysteine <=> L-Methionine. 5-Methyltetrahydrofolate + L-Homocysteine <=> Tetrahydrofolate + L-Methionine (R00946, EC 2.1.1.13). Catalysed by 5-methyltetrahydrofolate--homocysteine methyltransferase: CKO_03902.
  2-(2'-Methylthio)ethylmalic acid <=> 3-(2'-Methylthio)ethylmalic acid (R08620, EC 4.2.1.170). Catalysed by 3-isopropylmalate/(R)-2-methylmalate dehydratase large subunit: CKO_03306.
  2-Oxo-5-methylthiopentanoic acid <=> Homomethionine. 2-Oxo-5-methylthiopentanoic acid + L-Amino acid <=> Homomethionine + 2-Oxo acid (R08622, EC 2.6.1.-). Catalysed by branched-chain amino acid aminotransferase: CKO_00109.
  L-Homocysteine <=> L-Methionine. 5-Methyltetrahydropteroyltri-L-glutamate + L-Homocysteine <=> Tetrahydropteroyltri-L-glutamate + L-Methionine (R04405, EC 2.1.1.14). Catalysed by 5-methyltetrahydropteroyltriglutamate--homocysteine methyltransferase: CKO_00171, CKO_02941.
  L-Homocysteine <=> L-Methionine. S-Methyl-L-methionine + L-Homocysteine <=> 2 L-Methionine (R11063, EC 2.1.1.10). Catalysed by homocysteine S-methyltransferase: CKO_02822.
  D-Glycerate <=> 2-Phospho-D-glycerate. D-Glycerate + ATP <=> 2-Phospho-D-glycerate + ADP (R08572, EC 2.7.1.165). Catalysed by glycerate 2-kinase: CKO_04140, CKO_04521.
  2-Phospho-D-glycerate <=> Phosphoenolpyruvate. 2-Phospho-D-glycerate <=> Phosphoenolpyruvate + H2O (R00658, EC 4.2.1.11). Catalysed by enolase 1/2/3: CKO_01535, CKO_04134.
  2-Phospho-D-glycerate <=> 3-Phospho-D-glycerate (R01518, EC 5.4.2.11, 5.4.2.12). Catalysed by 2,3-bisphosphoglycerate-dependent phosphoglycerate mutase: CKO_02381; 2,3-bisphosphoglycerate-independent phosphoglycerate mutase: CKO_05070; 2,3-bisphosphoglycerate-dependent phosphoglycerate mutase: CKO_03391.
  Ammonia <=> Carbamoyl phosphate. ATP + Ammonia + HCO3- <=> ADP + Carbamoyl phosphate + H2O (R00150, EC 2.7.2.2). Catalysed by carbamate kinase: CKO_03556, CKO_04293.
  Ammonia <=> L-Glutamine. L-Glutamine + H2O <=> L-Glutamate + Ammonia (R00256, EC 3.5.1.2, 6.3.5.5). Catalysed by glutaminase: CKO_01543; carbamoyl-phosphate synthase large subunit: CKO_03350; carbamoyl-phosphate synthase small subunit: CKO_03351.
  L-Proline <=> (S)-1-Pyrroline-5-carboxylate. L-Proline + NAD+ <=> (S)-1-Pyrroline-5-carboxylate + NADH + H+ (R01248, EC 1.5.1.2). Catalysed by pyrroline-5-carboxylate reductase: CKO_02785.
  L-Proline <=> (S)-1-Pyrroline-5-carboxylate. L-Proline + NADP+ <=> (S)-1-Pyrroline-5-carboxylate + NADPH + H+ (R01251, EC 1.5.1.2). Catalysed by pyrroline-5-carboxylate reductase: CKO_02785.
  L-Proline <=> (S)-1-Pyrroline-5-carboxylate. L-Proline + Quinone <=> (S)-1-Pyrroline-5-carboxylate + Hydroquinone (R01253, EC 1.5.5.2). Catalysed by RHH-type transcriptional regulator, proline utilization regulon repressor / proline dehydrogenase / delta 1-pyrroline-5-carboxylate dehydrogenase: CKO_02042.
  ATP + Glycerol <=> ADP + sn-Glycerol 3-phosphate (R00847, EC 2.7.1.30). Catalysed by glycerol kinase: CKO_03072.
  Links Glycerol and Glycerone. Glycerol + NAD+ <=> Glycerone + NADH + H+ (R01034, EC 1.1.1.6). Catalysed by glycerol dehydrogenase: CKO_03049, CKO_04473.
  ATP + Glycerone <=> ADP + Glycerone phosphate (R01011, EC 2.7.1.29). Catalysed by glycerone kinase: CKO_04479.
  Phosphatidate <=> CDP-diacylglycerol. CDP-diacylglycerol + H2O <=> CMP + Phosphatidate (R01797, EC 3.6.1.26). Catalysed by CDP-diacylglycerol pyrophosphatase: CKO_03081.
  CDP-diacylglycerol <=> Phosphatidylserine. CDP-diacylglycerol + L-Serine <=> CMP + Phosphatidylserine (R01800, EC 2.7.8.8). Catalysed by CDP-diacylglycerol---serine O-phosphatidyltransferase: CKO_00199.
  Phosphatidylserine <=> Phosphatidylethanolamine. Phosphatidylserine <=> Phosphatidylethanolamine + CO2 (R02055, EC 4.1.1.65). Catalysed by phosphatidylserine decarboxylase: CKO_03674.
  Phosphatidate <=> CDP-diacylglycerol. CTP + Phosphatidate <=> Diphosphate + CDP-diacylglycerol (R01799, EC 2.7.7.41). Catalysed by phosphatidate cytidylyltransferase: CKO_03191.
  Phosphatidate <=> 1-Acyl-sn-glycerol 3-phosphate. Phosphatidate + CoA <=> 1-Acyl-sn-glycerol 3-phosphate + Acyl-CoA (R02241, EC 2.3.1.51). Catalysed by 1-acyl-sn-glycerol-3-phosphate acyltransferase: CKO_04411.
  1,2-Diacyl-sn-glycerol <=> Phosphatidate. ATP + 1,2-Diacyl-sn-glycerol <=> ADP + Phosphatidate (R02240, EC 2.7.1.107). Catalysed by diacylglycerol kinase (ATP): CKO_03873.
  Phosphatidylcholine <=> (9Z,12Z,15Z)-Octadecatrienoic acid. Phosphatidylcholine + H2O <=> 1-Acyl-sn-glycero-3-phosphocholine + (9Z,12Z,15Z)-Octadecatrienoic acid (R07859, EC 3.1.1.4). Catalysed by phospholipase A1/A2: CKO_00160.
  Phosphatidylcholine <=> (9Z,12Z,15Z)-Octadecatrienoic acid. Phosphatidylcholine + H2O <=> 2-Acyl-sn-glycero-3-phosphocholine + (9Z,12Z,15Z)-Octadecatrienoic acid (R07860, EC 3.1.1.32). Catalysed by phospholipase A1/A2: CKO_00160.
  ADP <=> ATP. ATP + NDP <=> ADP + Nucleoside triphosphate (R00331, EC 2.7.4.6). Catalysed by nucleoside-diphosphate kinase: CKO_00265.
  L-Glutamate 5-semialdehyde <=> L-Glutamyl 5-phosphate. L-Glutamate 5-semialdehyde + Orthophosphate + NADP+ <=> L-Glutamyl 5-phosphate + NADPH + H+ (R03313, EC 1.2.1.41). Catalysed by glutamate-5-semialdehyde dehydrogenase: CKO_02952.
